Pyruvate metabolism in Clostridioides difficile CD196
Subsystem of 645462.3 (emmamglass/PATHGENN), a genome-scale metabolic model of Clostridioides difficile CD196. It holds 10 reactions and 26 genes.
The model file names no subsystems; reactions are grouped by the subsystem or pathway that their identifiers have in BiGG, VMH, KEGG or MetaCyc, so a group may be only a fragment of its pathway.
Gene identifiers with a prefix, such as pdu:PDUR_27595, appear to be sequence matches in KEGG and can belong to other species.

1. (R)-S-Lactoylglutathione methylglyoxal-lyase (isomerizing), EC 4.4.1.5
   (R)-S-Lactoylglutathione <=> 2-Oxopropanal + GSH  (cytosol)
   Genes: pdu:PDUR_27595 or cdf:CD630_11340 or efc:EFAU004_01644 or blon:BLIJ_0295 or pdc:CDIF630_03933

2. Glyoxalase Ii, EC 3.1.2.6
   H2O + (R)-S-Lactoylglutathione <=> D-Lactate + GSH + H+  (cytosol)
   Genes: cno:NT01CX_1846 or mett:CIT01_07950 or hals:D7D81_11320 or ckl:CKL_3322 or haxi:HAALTHF_35130n or asul:DFR86_10350 or roc:HF520_14930 or aaq:AOC05_04190 or cck:Ccar_10345 or cdc:CD196_2584

3. D-Lactate Dehydrogenase, EC 1.1.1.28
   NAD + D-Lactate <=> NADH + Pyruvate + H+  (cytosol)
   Genes: cdf:CD630_03940

4. Ppdk, EC 2.7.9.1
   ATP + Phosphate + Pyruvate => Phosphoenolpyruvate + PPi + AMP + 2 H+  (cytosol)
   Genes: cdc:CD196_2254

5. NTP:pyruvate O2-phosphotransferase, EC 2.7.1.40
   NTP + Pyruvate <=> NDP + Phosphoenolpyruvate + H+  (cytosol)
   Genes: cdc:CD196_3170

6. Pyruvate Formate Lyase, EC 2.3.1.54
   CoA + Pyruvate <=> Acetyl-CoA + Formate  (cytosol)
   Genes: ctae:BGI42_07810 or cale:FDN13_05170 or cdc:CD196_0706 or pca:Pcar_1397

7. Acetyl-CoA hydrolase, EC 3.1.2.1
   H2O + Acetyl-CoA => CoA + Acetate + H+  (cytosol)
   Genes: rle:pRL90030

8. 'malic' enzyme, EC 1.1.1.38, 1.1.1.39
   NAD + L-Malate <=> NADH + CO2 + Pyruvate  (cytosol)
   Genes: cdc:CD196_0878

9. ATP:pyruvate, water phosphotransferase, EC 2.7.9.2
   H2O + ATP + Pyruvate => Phosphate + AMP + Phosphoenolpyruvate + 3 H+  (cytosol)
   Genes: bsu:BSU35190

10. Lactate Racemase, EC 5.1.2.1
   L-Lactate <=> D-Lactate  (cytosol)
   Genes: cdf:CD630_11700

Genes: cdc:CD196_2254, rle:pRL90030, pdu:PDUR_27595, cdf:CD630_11340, efc:EFAU004_01644, blon:BLIJ_0295, pdc:CDIF630_03933, cno:NT01CX_1846, mett:CIT01_07950, hals:D7D81_11320, ckl:CKL_3322, haxi:HAALTHF_35130n, asul:DFR86_10350, roc:HF520_14930, aaq:AOC05_04190, cck:Ccar_10345, cdc:CD196_2584, ctae:BGI42_07810, cale:FDN13_05170, cdc:CD196_0706, pca:Pcar_1397, cdc:CD196_3170, cdc:CD196_0878, cdf:CD630_03940, cdf:CD630_11700, bsu:BSU35190